# Starch and sucrose metabolism - Thalassotalea sp. PS06
KEGG pathway thap00500
Organism: Thalassotalea sp. PS06 (Prokaryotes > Bacteria > other Gammaproteobacteria > Thalassotalea)
Derived from the reference map by orthology, which does not show that the pathway is active here.
Class: Metabolism > Carbohydrate metabolism

## Glycogen biosynthesis, glucose-1P => glycogen/starch (module M00854, complete in this genome)
1. D-Glucose 1-phosphate => UDP-glucose. UTP + D-Glucose 1-phosphate <=> Diphosphate + UDP-glucose (R00289, EC 2.7.7.9). Catalysed by UTP--glucose-1-phosphate uridylyltransferase: galU (FNC98_10720).
2. UDP-glucose => Amylose. Reaction R00292. No gene is listed for this step.
3. From the substrate of step 1: D-Glucose 1-phosphate => ADP-glucose. ATP + D-Glucose 1-phosphate <=> Diphosphate + ADP-glucose (R00948, EC 2.7.7.27). Catalysed by glucose-1-phosphate adenylyltransferase: glgC (FNC98_03225).
4. ADP-glucose => Amylose. ADP-glucose + Amylose <=> ADP + Amylose (R02421, EC 2.4.1.21). Catalysed by starch synthase: FNC98_03220.
5. Amylose <=> Starch (R02110, EC 2.4.1.18). Catalysed by 1,4-alpha-glucan branching enzyme: glgB (FNC98_16495).

## Glycogen degradation, glycogen => glucose-6P (module M00855, complete in this genome)
1. Starch => D-Glucose 1-phosphate. Starch + Orthophosphate <=> Amylose + D-Glucose 1-phosphate (R02111, EC 2.4.1.1). Catalysed by glycogen phosphorylase: FNC98_16500; 4-alpha-glucanotransferase: malQ (FNC98_16485); pullulanase: pulA (FNC98_15950), FNC98_16615.
2. D-Glucose 1-phosphate <=> D-Glucose 6-phosphate (R08639, EC 5.4.2.2). Catalysed by phosphoglucomutase: FNC98_06885.

## Further reactions
- Starch => Maltodextrin. Starch + n H2O <=> (n+1) Maltodextrin (R11261, EC 3.2.1.68). Catalysed by isoamylase: glgX (FNC98_16490).
- D-Glucose => D-Glucose 6-phosphate. ATP + D-Glucose <=> ADP + D-Glucose 6-phosphate (R00299, EC 2.7.1.2). Catalysed by glucokinase: FNC98_08475.
- D-Glucose 6-phosphate <=> D-Fructose 6-phosphate (R00771, EC 5.3.1.9). Catalysed by glucose-6-phosphate isomerase: FNC98_02580.
- Cellobiose => D-Glucose. Cellobiose + H2O <=> 2 D-Glucose (R00306, EC 3.2.1.21). Catalysed by beta-glucosidase: FNC98_01840, FNC98_03290; beta-glucosidase: FNC98_03280.
- Cellodextrin => Cellobiose + D-Glucose. Cellodextrin + (n-2) H2O <=> (n-2) D-Glucose + Cellobiose (R02887, EC 3.2.1.21). Catalysed by beta-glucosidase: FNC98_01840, FNC98_03290; beta-glucosidase: FNC98_03280.
- Maltose => D-Glucose. Maltose + H2O <=> 2 D-Glucose (R00028, EC 3.2.1.20). Catalysed by alpha-glucosidase: FNC98_15945.
- Maltose => D-Glucose + Amylose. Amylose + n D-Glucose <=> n Maltose (R05196, EC 2.4.1.25). Catalysed by 4-alpha-glucanotransferase: malQ.
- Sucrose => D-Glucose + D-Fructose. Sucrose + H2O <=> D-Fructose + D-Glucose (R00801, EC 3.2.1.20). Catalysed by alpha-glucosidase: FNC98_15945.
- Sucrose <=> D-Fructose + D-Glucose 1-phosphate. Sucrose + Orthophosphate <=> D-Fructose + D-Glucose 1-phosphate (R00803, EC 2.4.1.7). Catalysed by sucrose phosphorylase: FNC98_14205.
- beta-D-Glucoside => D-Glucose. beta-D-Glucoside + H2O <=> D-Glucose + ROH (R03527, EC 3.2.1.21). Catalysed by beta-glucosidase: FNC98_01840, FNC98_03290; beta-glucosidase: FNC98_03280.

## Modules complete in this genome
- Glycogen degradation, glycogen => glucose-6P (M00855)
- Glycogen biosynthesis, glucose-1P => glycogen/starch (M00854)
